Gut microbiome atlas model msp_0938: Taurine and hypotaurine metabolism
Organism: [Firmicutes] bacterium CAG:536 (metagenomic species pangenome msp_0938)
3 reactions.
The model file names no subsystems; reactions are grouped by the subsystem or pathway that their identifiers have in BiGG, VMH, KEGG or MetaCyc, so a group may be only a fragment of its pathway.

reaction | equation | compartment | EC | gene rule | PMID
Acetyl-CoA:orthophosphate acetyltransferase | Phosphate + Acetyl-CoA + H+ <=> CoA + Acetylphosphate | cytosol | 2.3.1.8 | - | -
ATP:acetate phosphotransferase | ADP + Acetylphosphate => ATP + Acetate + H+ | cytosol | 2.7.2.1, 2.7.2.15 | - | -
rxn01758 | H2O + NAD + 3-Sulfinoalanine => NADH + H+ + L-Cysteate | cytosol | - | - | -